Burkholderia_pseudomallei_K96243_SEED_model (yw595/SEED): Inositol catabolism
Organism: Burkholderia pseudomallei K96243
8 reactions and 10 genes.

- H2O + Inositol 3-phosphate -> Phosphate + H+ + L-Inositol in the cytosol. 1D-myo-Inositol 3-phosphate phosphahydrolase (EC 3.1.3.25), encoded by peg.4527.
- NAD + L-Inositol <-> NADH + H+ + 2-Inosose in the cytosol. myo-Inositol:NAD+ 2-oxidoreductase (EC 1.1.1.18), encoded by peg.3754 and peg.3755.
- 2-Inosose -> H2O + DKDI in the cytosol. 2,4,6/3,5-Pentahydroxycyclohexanone hydro-lyase (EC 4.2.1.44), encoded by peg.3762.
- H2O + DKDI -> H+ + 5-Deoxy glucuronic acid in the cytosol. rxn12147 (EC 3.7.1.-, 3.7.1.22), encoded by peg.3761.
- 5-Deoxy glucuronic acid <-> DKH in the cytosol. rxn12146 (EC 5.3.1.-), encoded by peg.3763.
- ATP + DKH <-> ADP + DKHP in the cytosol. ATP:5-dehydro-2-deoxy-D-gluconate 6-phosphotransferase (EC 2.7.1.92), encoded by peg.3760 and peg.3763.
- NAD + CoA + 3-Oxopropanoate <-> NADH + CO2 + Acetyl-CoA in the cytosol. 3-Oxopropanoate:NAD+ oxidoreductase (decarboxylating, (EC 1.2.1.18), encoded by (peg.263) or (peg.5407) or (peg.847).
- H2O + Inositol 4-phosphate -> Phosphate + H+ + L-Inositol in the cytosol. myo-Inositol 4-phosphate phosphahydrolase (EC 3.1.3.25), encoded by peg.4527.